One subsystem of Published model iMM904, a genome-scale metabolic model of Saccharomyces cerevisiae S288C: 25 reactions and 24 genes.
The model file names no subsystems; reactions are grouped by the subsystem or pathway that their identifiers have in BiGG, VMH, KEGG or MetaCyc, so a group may be only a fragment of its pathway.

1. adenosine transport in via proton symport
   Adenosine [extra_organism] + H [extra_organism] → Adenosine [cytosol] + H [cytosol]
   Genes: FUN26

2. L asparagine reversible transport via proton symport
   L Asparagine [extra_organism] + H [extra_organism] ⇌ L Asparagine [cytosol] + H [cytosol]
   Genes: GAP1 or AGP1 or GNP1 or DIP5

3. L aspartate reversible transport via proton symport
   L Aspartate [extra_organism] + H [extra_organism] ⇌ L Aspartate [cytosol] + H [cytosol]
   Genes: AGP3 or GAP1 or DIP5

4. R R butanediol transport
   R R 2 3 Butanediol [cytosol] ⇌ R R 2 3 Butanediol [extra_organism]

5. cytosine transport in via proton symport
   Cytosine [extra_organism] + H [extra_organism] → Cytosine [cytosol] + H [cytosol]
   Genes: FCY2 or FCY21 or YER060W-A or TPN1

6. cytidine transport in via proton symport
   Cytidine [extra_organism] + H [extra_organism] → Cytidine [cytosol] + H [cytosol]
   Genes: FUN26

7. fumarate reversible transport via symport
   Fumarate [extra_organism] + H [extra_organism] ⇌ Fumarate [cytosol] + H [cytosol]

8. D galactose transport in via proton symport
   D Galactose [extra_organism] + H [extra_organism] → D Galactose [cytosol] + H [cytosol]
   Genes: GAL2 or HXT10 or HXT11 or HXT14 or HXT9 or STL1

9. L glutamate transport via proton symport reversible
   L Glutamate [extra_organism] + H [extra_organism] ⇌ L Glutamate [cytosol] + H [cytosol]
   Genes: AGP3 or STL1 or GAP1 or AGP1 or DIP5

10. L histidine reversible transport via proton symport
   H [extra_organism] + L Histidine [extra_organism] ⇌ H [cytosol] + L Histidine [cytosol]
   Genes: HIP1 or GAP1 or AGP1 or TAT1

11. Indoleacetaldehyde transport extracellular
   Indole 3 acetaldehyde [cytosol] ⇌ Indole 3 acetaldehyde [extra_organism]

12. L isoleucine reversible transport via proton symport
   H [extra_organism] + L Isoleucine [extra_organism] ⇌ H [cytosol] + L Isoleucine [cytosol]
   Genes: TAT1 or GAP1 or AGP1 or BAP2 or BAP3

13. inositol transport in via proton symport
   H [extra_organism] + myo Inositol [extra_organism] → H [cytosol] + myo Inositol [cytosol]
   Genes: ITR1 or ITR2

14. inosine transport in via proton symport
   H [extra_organism] + Inosine [extra_organism] → H [cytosol] + Inosine [cytosol]

15. L leucine reversible transport via proton symport
   H [extra_organism] + L Leucine [extra_organism] ⇌ H [cytosol] + L Leucine [cytosol]
   Genes: TAT1 or GAP1 or AGP1 or BAP2 or BAP3 or GNP1

16. L malate reversible transport via proton symport
   H [extra_organism] + L Malate [extra_organism] ⇌ H [cytosol] + L Malate [cytosol]

17. L phenylalanine reversible transport via proton symport
   H [extra_organism] + L Phenylalanine [extra_organism] ⇌ H [cytosol] + L Phenylalanine [cytosol]
   Genes: GAP1 or AGP1 or TAT2 or BAP2 or BAP3

18. riboflavin transport in via proton symport
   H [extra_organism] + Riboflavin [extra_organism] → H [cytosol] + Riboflavin [cytosol]

19. L serine reversible transport via proton symport
   H [extra_organism] + L Serine [extra_organism] ⇌ H [cytosol] + L Serine [cytosol]
   Genes: AGP3 or AGP1 or GNP1 or GAP1 or DIP5

20. thymidine transport in via proton symport
   H [extra_organism] + Thymidine [extra_organism] → H [cytosol] + Thymidine [cytosol]

21. L threonine reversible transport via proton symport
   H [extra_organism] + L Threonine [extra_organism] ⇌ H [cytosol] + L Threonine [cytosol]
   Genes: GAP1 or TAT1 or AGP1 or GNP1

22. L tryptophan reversible transport via proton symport
   H [extra_organism] + L Tryptophan [extra_organism] ⇌ H [cytosol] + L Tryptophan [cytosol]
   Genes: TAT1 or GAP1 or TAT2 or BAP2 or BAP3

23. L tyrosine reversible transport via proton symport
   H [extra_organism] + L Tyrosine [extra_organism] ⇌ H [cytosol] + L Tyrosine [cytosol]
   Genes: TAT1 or GAP1 or AGP1 or BAP2 or TAT2 or BAP3 or AGP1

24. uracil transport in via proton symport
   H [extra_organism] + Uracil [extra_organism] → H [cytosol] + Uracil [cytosol]
   Genes: FUR4

25. L valine reversible transport via proton symport
   H [extra_organism] + L Valine [extra_organism] ⇌ H [cytosol] + L Valine [cytosol]
   Genes: GAP1 or AGP1 or BAP3 or TAT1 or BAP2

Subsystem: Transport